One subsystem of Path2Models BMID000000141666, a genome-scale metabolic model of Acetobacter pasteurianus IFO 3283-01-42C: 33 reactions and 41 genes.
The model assigns no subsystems; reactions are grouped by the KEGG pathway of their KEGG reaction, so a group may be only a fragment of its pathway. Arrows are two-way because the pipeline did not curate directions.

- H2O + D-glyceraldehyde 3-phosphate + L-tryptophan zwitterion <=> L-serine + (1S,2R)-1-C-(indol-3-yl)glycerol 3-phosphate(2-) in the intracellular. L-serine hydro-lyase [adding 1-C-(indol-3-yl)glycerol 3-phosphate; L-tryptophan and glyceraldehyde-3-phosphate-forming] (EC 4.2.1.20), encoded by APA42C_03110 or APA42C_03120 or MetaCyc_GI0T_311_MONOMER.
- indole + D-glyceraldehyde 3-phosphate <=> (1S,2R)-1-C-(indol-3-yl)glycerol 3-phosphate(2-) in the intracellular. (1S,2R)-1-C-(indol-3-yl)glycerol 3-phosphate D-glyceraldehyde-3-phosphate-lyase (EC 4.1.2.8, 4.2.1.20), encoded by APA42C_03120 or MetaCyc_GI0T_311_MONOMER or MetaCyc_GI0T_312_MONOMER.
- H(+) + 1-(2-carboxylatophenylamino)-1-deoxy-D-ribulose 5-phosphate(3-) <=> CO(2) + H2O + (1S,2R)-1-C-(indol-3-yl)glycerol 3-phosphate(2-) in the intracellular. 1-(2-Carboxyphenylamino)-1-deoxy-D-ribulose-5-phosphate carboxy-lyase(cyclizing) (EC 4.1.1.48), encoded by APA42C_12200 or MetaCyc_GI0T_1222_MONOMER.
- H(+) + prephenate <=> CO(2) + H2O + keto-phenylpyruvate in the intracellular. prephenate hydro-lyase (decarboxylating; phenylpyruvate-forming) (EC 1.3.1.12, 4.2.1.51, 4.2.1.91), encoded by APA42C_11870 or MetaCyc_GI0T_1189_MONOMER.
- H(+) + L-arogenate(1-) <=> CO(2) + H2O + L-phenylalanine in the intracellular. L-arogenate hydro-lyase (decarboxylating; L-phenylalanine-forming) (EC 4.2.1.51, 4.2.1.91), encoded by APA42C_11870.
- prephenate + NAD(+) <=> NADH(2-) + CO(2) + 3-(4-hydroxyphenyl)pyruvate in the intracellular. Prephenate:NAD+ oxidoreductase(decarboxylating) (EC 1.3.1.12, 1.3.1.43, 1.3.1.52), encoded by APA42C_02020 or MetaCyc_GI0T_202_MONOMER.
- 2-oxoglutarate + L-tyrosine zwitterion <=> 3-(4-hydroxyphenyl)pyruvate + L-glutamate in the intracellular. L-tyrosine:2-oxoglutarate aminotransferase (EC 2.6.1.1, 2.6.1.5, 2.6.1.57, 2.6.1.9), encoded by APA42C_19530 or APA42C_19540 or APA42C_20750 or APA42C_23090.
- CO(2) + 3-(4-hydroxyphenyl)pyruvate + NADPH <=> NADP(+) + prephenate in the intracellular. Prephenate:NADP+ oxidoreductase(decarboxylating) (EC 1.3.1.13, 1.3.1.43), encoded by APA42C_02020 or MetaCyc_GI0T_202_MONOMER.
- H(+) + NADPH + 3-Dehydroshikimate <=> NADP(+) + shikimate in the intracellular. Shikimate:NADP+ 3-oxidoreductase (EC 1.1.1.25, 1.1.1.282), encoded by APA42C_08690 or APA42C_21550 or MetaCyc_GI0T_869_MONOMER.
- CO(2) + NADPH + L-tyrosine zwitterion <=> NADP(+) + L-arogenate(1-) in the intracellular. L-arogenate:NADP+ oxidoreductase (EC 1.3.1.43, 1.3.1.78, 1.3.1.79), encoded by APA42C_02020 or MetaCyc_GI0T_202_MONOMER.
- NADH(2-) + CO(2) + L-tyrosine zwitterion <=> L-arogenate(1-) + NAD(+) in the intracellular. L-arogenate:NAD+ oxidoreductase (EC 1.3.1.43, 1.3.1.79), encoded by APA42C_02020 or MetaCyc_GI0T_202_MONOMER.
- 2-oxoglutarate + L-arogenate(1-) <=> prephenate + L-glutamate in the intracellular. L-arogenate:2-oxoglutarate aminotransferase (EC 2.6.1.79), encoded by MetaCyc_GI0T_2077_MONOMER.
- 2-oxoglutarate + L-phenylalanine <=> keto-phenylpyruvate + L-glutamate in the intracellular. L-Phenylalanine:2-oxoglutarate aminotransferase (EC 2.6.1.1, 2.6.1.24, 2.6.1.42, 2.6.1.5, 2.6.1.57, 2.6.1.58, 2.6.1.60, 2.6.1.7, 2.6.1.9), encoded by APA42C_23090 or APA42C_19530 or APA42C_19540 or APA42C_20750 or MetaCyc_GI0T_443_MONOMER or MetaCyc_GI0T_1551_MONOMER or MetaCyc_GI0T_1955_MONOMER or MetaCyc_GI0T_1956_MONOMER or MetaCyc_GI0T_2077_MONOMER.
- H(+) + anthranilate + pyruvate + L-glutamate <=> chorismate(2-) + L-glutamine zwitterion in the intracellular. Chorismate pyruvate-lyase (amino-accepting) (EC 4.1.3.27), encoded by APA42C_12220 or APA42C_12230 or MetaCyc_GI0T_1225_MONOMER.
- chorismate(2-) + phosphate <=> 5-O-(1-carboxylatovinyl)-3-phosphonatoshikimate in the intracellular. 5-O-(1-Carboxyvinyl)-3-phosphoshikimate phosphate-lyase (chorismate-forming) (EC 4.2.3.5), encoded by APA42C_11530 or MetaCyc_GI0T_1155_MONOMER.
- 3-phosphoshikimate + phosphoenolpyruvate <=> 5-O-(1-carboxylatovinyl)-3-phosphonatoshikimate + phosphate in the intracellular. Phosphoenolpyruvate:3-phosphoshikimate 5-O-(1-carboxyvinyl)-transferase (EC 2.5.1.19), encoded by APA42C_00580 or MetaCyc_GI0T_58_MONOMER.
- H(+) + anthranilate + H2O + pyruvate <=> NH4(+) + chorismate(2-) in the intracellular. chorismate pyruvate-lyase (amino-accepting; anthranilate-forming) (EC 4.1.3.27), encoded by APA42C_12220 or APA42C_12230.
- chorismate(2-) <=> prephenate in the intracellular. Chorismate pyruvatemutase (EC 5.4.99.5), encoded by APA42C_10690 or MetaCyc_GI0T_1071_MONOMER.
- H2O + NAD(+) + L-phenylalanine <=> H(+) + NADH(2-) + NH4(+) + keto-phenylpyruvate in the intracellular. L-phenylalanine:NAD+ oxidoreductase (deaminating) (EC 1.4.1.20, 1.4.1.9), encoded by APA42C_19530 or APA42C_19540 or APA42C_20750 or APA42C_23090.
- H(+) + NADH(2-) + 3-Dehydroshikimate <=> shikimate + NAD(+) in the intracellular. shikimate:NAD+ 3-oxidoreductase (EC 1.1.1.-, 1.1.1.25, 1.1.1.282), encoded by APA42C_08690 or APA42C_21550.
- H(+) + 3-phosphoshikimate + ADP <=> ATP + shikimate in the intracellular. ATP:shikimate 3-phosphotransferase (EC 2.7.1.71), encoded by APA42C_07870 or MetaCyc_GI0T_787_MONOMER.
- 3-Dehydroshikimate + pyrroloquinoline quinol(3-) <=> pyrroloquinoline quinone + shikimate in the intracellular. Shikimate:pyrroloquinoline-quinone 3-oxidoreductase (EC 1.1.5.8, 1.1.99.25), encoded by APA42C_21550 or APA42C_08690.
- (-)-quinate + pyrroloquinoline quinone <=> (-)-3-dehydroquinate + pyrroloquinoline quinol(3-) in the intracellular. Quinate:pyrroloquinoline-quinone 3-oxidoreductase (EC 1.1.5.8, 1.1.99.25), encoded by APA42C_21550.
- H2O + 3-Dehydroshikimate <=> (-)-3-dehydroquinate in the intracellular. 3-Dehydroquinate hydro-lyase (EC 4.2.1.10), encoded by APA42C_25190 or MetaCyc_GI0T_2524_MONOMER.
- (-)-3-dehydroquinate + phosphate <=> 7-phospho-2-dehydro-3-deoxy-D-arabino-heptonate in the intracellular. 2-Dehydro-3-deoxy-D-arabino-heptonate 7-phosphate phosphate-lyase (cyclyzing) (EC 4.2.3.4, 4.6.1.3), encoded by APA42C_07870.
- H2O + D-erythrose 4-phosphate(2-) + phosphoenolpyruvate <=> 7-phospho-2-dehydro-3-deoxy-D-arabino-heptonate + phosphate in the intracellular. Phosphoenolpyruvate:D-erythrose-4-phosphate C-(1-carboxyvinyl)transferase (phosphate hydrolysing, 2-carboxy-2-oxoethyl-forming) (EC 2.5.1.54, 4.1.2.15), encoded by APA42C_19150.
- H2O + dioxygen + L-phenylalanine <=> NH4(+) + keto-phenylpyruvate + hydrogen peroxide in the intracellular. L-Phenylalanine:oxygen oxidoreductase (deaminating) (EC 1.4.3.2), encoded by APA42C_19530 or APA42C_19540 or APA42C_20750 or APA42C_23090.
- H(+) + H2O + dioxygen + L-tyrosine zwitterion <=> H(+) + NH4(+) + 3-(4-hydroxyphenyl)pyruvate + hydrogen peroxide in the intracellular. L-Tyrosine:oxygen oxidoreductase (deaminating) (EC 1.4.3.2), encoded by APA42C_19530 or APA42C_19540 or APA42C_20750 or APA42C_23090.
- pyruvate + L-tyrosine zwitterion <=> 3-(4-hydroxyphenyl)pyruvate + L-alanine zwitterion in the intracellular. L-tyrosine:pyruvate aminotransferase (EC 2.6.1.58), encoded by APA42C_19530 or APA42C_19540 or APA42C_20750 or APA42C_23090.
- pyruvate + L-phenylalanine <=> keto-phenylpyruvate + L-alanine zwitterion in the intracellular. L-phenylalanine:pyruvate aminotransferase (EC 2.6.1.58), encoded by APA42C_19530 or APA42C_19540 or APA42C_20750 or APA42C_23090.
- H2O + L-tryptophan zwitterion <=> indole + L-serine in the intracellular. L-serine hydro-lyase (adding indole; L-tryptophan-forming) (EC 4.2.1.122, 4.2.1.20), encoded by APA42C_03110 or APA42C_03120 or MetaCyc_GI0T_311_MONOMER.
- anthranilate + 5-phosphoribosyl diphosphate <=> diphosphate(3-) + N-(5-phosphonato-beta-D-ribosyl)anthranilate in the intracellular. N-(5-Phospho-D-ribosyl)anthranilate:pyrophosphate phosphoribosyl-transferase (EC 2.4.2.18), encoded by APA42C_12210 or MetaCyc_GI0T_1223_MONOMER or MetaCyc_GI0T_1224_MONOMER.
- N-(5-phosphonato-beta-D-ribosyl)anthranilate <=> 1-(2-carboxylatophenylamino)-1-deoxy-D-ribulose 5-phosphate(3-) in the intracellular. N-(5-Phospho-beta-D-ribosyl)anthranilate ketol-isomerase (EC 5.3.1.24), encoded by APA42C_21730 or MetaCyc_GI0T_2175_MONOMER.

Genes: APA42C_03110, APA42C_03120, MetaCyc_GI0T_311_MONOMER, APA42C_19530, APA42C_19540, APA42C_20750, APA42C_23090, MetaCyc_GI0T_443_MONOMER, MetaCyc_GI0T_1551_MONOMER, MetaCyc_GI0T_1955_MONOMER, MetaCyc_GI0T_1956_MONOMER, MetaCyc_GI0T_2077_MONOMER, APA42C_19150, APA42C_11530, MetaCyc_GI0T_1155_MONOMER, MetaCyc_GI0T_312_MONOMER, APA42C_12200, MetaCyc_GI0T_1222_MONOMER, APA42C_21730, MetaCyc_GI0T_2175_MONOMER, APA42C_12210, MetaCyc_GI0T_1223_MONOMER, MetaCyc_GI0T_1224_MONOMER, APA42C_12220, APA42C_12230, MetaCyc_GI0T_1225_MONOMER, APA42C_10690, MetaCyc_GI0T_1071_MONOMER, APA42C_11870, MetaCyc_GI0T_1189_MONOMER, APA42C_02020, MetaCyc_GI0T_202_MONOMER, APA42C_00580, MetaCyc_GI0T_58_MONOMER, APA42C_07870, MetaCyc_GI0T_787_MONOMER, APA42C_08690, APA42C_21550, MetaCyc_GI0T_869_MONOMER, APA42C_25190, MetaCyc_GI0T_2524_MONOMER

Subsystem: Phenylalanine, tyrosine and tryptophan biosynthesis